One subsystem of 180_genome (pavan-kumar-s/community_modelling), a genome-scale metabolic model of an organism or community that the file does not name: 4 reactions and 2 genes.

1. Isopentenyl-diphosphate delta3-delta2-isomerase, EC 5.3.3.2
   Isopentenyldiphosphate ⇌ DMAPP  (cytosol)

2. Dimethylallyl-diphosphate:isopentenyl-diphosphate, EC 2.5.1.1
   Isopentenyldiphosphate + DMAPP ⇌ PPi + H+ + Geranyldiphosphate  (cytosol)
   Genes: NODE_2_161938_161138

3. Isopentenyl phosphate isomerase, EC 5.3.3.2
   Isopentenyl phosphate ⇌ DMAP  (cytosol)

4. (2Z,6E)-farnesyl-diphosphate:isopentenyl-diphosphate farnesylcistransferase (adding 7 isopentenyl units), EC 2.5.1.86
   7 Isopentenyldiphosphate + (2Z,6E)-Farnesyl diphosphate → 7 PPi + 9 H+ + (2Z,6Z,10Z,14Z,18Z,22Z,26Z,30Z,34E)-Decaprenyl diphosphate  (cytosol)
   Genes: NODE_1_391209_391913

Genes: NODE_2_161938_161138, NODE_1_391209_391913

Subsystem: mono-trans, poly-cis decaprenyl phosphate biosynthesis